One subsystem of SRR9206208.asm1 (Gibbons-Lab/2021_microbiome_course_data), a genome-scale metabolic model of an organism or community that the file does not name: 14 reactions and 11 genes.
The model file names no subsystems; reactions are grouped by the subsystem or pathway that their identifiers have in BiGG, VMH, KEGG or MetaCyc, so a group may be only a fragment of its pathway.

1. Agmatine deaminase, EC 3.5.3.12
   Agmatine + H2O → N-Carbamoylputrescine + Ammonium  (cytosol)
   Genes: k141_72_116

2. N-carbamoylputrescine amidohydrolase
   N-Carbamoylputrescine + 2 H2O + H+ → Bicarbonate + Ammonium + Putrescine  (cytosol)
   Genes: k141_72_117

3. Allantoinase, EC 3.5.2.5
   Allantoin + H2O → Allantoate + H+  (cytosol)
   Genes: k141_46_77

4. Glycine cleavage system, cytosol, EC 1.4.4.2, 1.8.1.4, 2.1.2.10
   CO2 + 5,10-Methylenetetrahydrofolate + Nicotinamide adenine dinucleotide - reduced + Ammonium → Glycine + Nicotinamide adenine dinucleotide + 5,6,7,8-Tetrahydrofolate  (cytosol)
   Genes: k141_51_262

5. NADH:flavorubredoxin oxidoreductase, EC 1.7.1.14
   H+ + Nicotinamide adenine dinucleotide - reduced + 2 Nitric oxide → H2O + Nitrous oxide + Nicotinamide adenine dinucleotide  (cytosol)
   Genes: k141_48_123 or (k141_48_123 and k141_90_134)

6. Nitrous oxide reductase (nadh), EC 1.7.99.6
   H+ + Nitrous oxide + Nicotinamide adenine dinucleotide - reduced → H2O + Nitrogen + Nicotinamide adenine dinucleotide  (cytosol)
   Genes: k141_30_71

7. Nitrite Reductase (NADPH), EC 1.7.1.4
   5 H+ + 3 Nicotinamide adenine dinucleotide phosphate - reduced + Nitrite → 2 H2O + 3 Nicotinamide adenine dinucleotide phosphate + Ammonium  (cytosol)
   Genes: k141_98_5

8. Nitrite Reductase (Ubiquinole-8, periplasm)
   2 H+ [periplasm] + Nitrite [periplasm] + 3 Ubiquinol-8 [cytosol] → 2 H2O [periplasm] + Ammonium [periplasm] + 3 Ubiquinone-8 [cytosol]
   Genes: k141_88_70

9. Nitrite Reductase (Menaquinole-8, periplasm)
   2 H+ [periplasm] + 3 Menaquinol 8 [cytosol] + Nitrite [periplasm] → 2 H2O [periplasm] + 3 Menaquinone 8 [cytosol] + Ammonium [periplasm]
   Genes: k141_88_70

10. Nitrite reductase (NADH)
   4 H+ + 3 Nicotinamide adenine dinucleotide - reduced + Nitrite → H2O + 3 Nicotinamide adenine dinucleotide + Ammonium hydroxide  (cytosol)
   Genes: k141_98_5

11. Nitrite reductase (NADPH), EC 1.7.1.4
   4 H+ + 3 Nicotinamide adenine dinucleotide phosphate - reduced + Nitrite → H2O + 3 Nicotinamide adenine dinucleotide phosphate + Ammonium hydroxide  (cytosol)
   Genes: k141_98_5

12. Ureidoglycolate hydrolase, EC 3.5.1.116, 3.5.3.19
   H2O + 2 H+ + (-)-Ureidoglycolate → CO2 + Glyoxylate + 2 Ammonium  (cytosol)

13. Glutamate dehydrogenase (NAD), EC 1.4.1.2, 1.4.1.3, 1.4.1.4
   L-Glutamate + H2O + Nicotinamide adenine dinucleotide ⇌ 2-Oxoglutarate + 2 H+ + Nicotinamide adenine dinucleotide - reduced + Ammonia  (cytosol)
   Genes: k141_89_51

14. L-glutamate ferredoxin oxidoreductase, EC 1.4.7.1
   2-Oxoglutarate + 2 Reduced ferredoxin + L-Glutamine + 2 H+ → 2 Oxidized ferredoxin + 2 L-Glutamate  (cytosol)
   Genes: k141_36_350

Subsystem: Nitrogen metabolism